A KEGG organism pathway
Organism: Micromonospora sp. FIMYZ51 (Prokaryotes > Bacteria > Actinomycetota > Micromonospora)
Derived from the reference map by orthology, which does not show that the pathway is active here.
Only part of this genome's gene assignments is listed here.

[Genes]
* rnc (QQG74_07270): ribonuclease III [K03685; EC 3.1.26.3]
* QQG74_22495: RIO1 family regulatory kinase/ATPase [K07178; EC 2.7.11.1]
* orn (QQG74_06290): oligoribonuclease [K13288; EC 3.1.-.-]

The pathway described above: Ribosome biogenesis in eukaryotes - Micromonospora sp. FIMYZ51
KEGG pathway micf03008
Class: Genetic Information Processing > Translation
